# Cardiolipin Biosynthesis CL(12:0/a-13:0/i-19:0/a-21:0) (SMP0266442)

Organism: Mus musculus
Category: Metabolite Pathway / Metabolic

## Description
Cardiolipin (CL) is an important component of the inner mitochondrial membrane where it constitutes about 20% of the total lipid composition. It is essential for the optimal function of numerous enzymes that are involved in mitochondrial energy metabolism (Wikipedia). Cardiolipin biosynthesis occurs mainly in the mitochondria, but there also exists an alternative synthesis route for CDP-diacylglycerol that takes place in the endoplasmic reticulum. This second route may supplement this pathway. All membrane-localized enzymes are coloured dark green in the image. First, dihydroxyacetone phosphate (or glycerone phosphate) from glycolysis is used by the cytosolic enzyme glycerol-3-phosphate dehydrogenase [NAD(+)] to synthesize sn-glycerol 3-phosphate. Second, the mitochondrial outer membrane enzyme glycerol-3-phosphate acyltransferase esterifies an acyl-group to the sn-1 position of sn-glycerol 3-phosphate to form 1-acyl-sn-glycerol 3-phosphate (lysophosphatidic acid or LPA). Third, the enzyme 1-acyl-sn-glycerol-3-phosphate acyltransferase converts LPA into phosphatidic acid (PA or 1,2-diacyl-sn-glycerol 3-phosphate) by esterifying an acyl-group to the sn-2 position of the glycerol backbone. PA is then transferred to the inner mitochondrial membrane to continue cardiolipin synthesis. Fourth, magnesium-dependent phosphatidate cytidylyltransferase catalyzes the conversion of PA into CDP-diacylglycerol. Fifth, CDP-diacylglycerol--glycerol-3-phosphate 3-phosphatidyltransferase synthesizes phosphatidylglycerophosphate (PGP). Sixth, phosphatidylglycerophosphatase and protein-tyrosine phosphatase dephosphorylates PGP to form phosphatidylglycerol (PG). Last, cardiolipin synthase catalyzes the synthesis of cardiolipin by transferring a phosphatidyl group from a second CDP-diacylglycerol to PG. It requires a divalent metal cation cofactor.

## References
PMID 3027100, PMID 3755721, PMID 3015943, PMID 1721057, PMID 16682971, PMID 16141072